One subsystem of Model Exported from COBRA Toolbox (hongzhonglu/yeast_GEM_multi_omics_analysis), a genome-scale metabolic model of Saccharomyces cerevisiae S288C: 6 reactions and 7 genes.

1. chitin synthase
   UDP-N-acetyl-alpha-D-glucosamine => chitin + H+ + UDP  (cytoplasm)
   Genes: CHS3 or CHS2 or CHS1

2. phosphoglucosamine mutase
   alpha-D-glucosamine 1-phosphate <=> alpha-D-glucosamine 6-phosphate  (cytoplasm)
   Genes: PCM1

3. glucosamine-6-phosphate deaminase
   alpha-D-glucosamine 6-phosphate + H2O => ammonium + D-fructose 6-phosphate  (cytoplasm)

4. N-acetylglucosamine-6-phosphate synthase
   acetyl-CoA + alpha-D-glucosamine 6-phosphate => CoA + H+ + N-acetyl-D-glucosamine 6-phosphate  (cytoplasm)
   Genes: GNA1
   Note: alternative MetaNetX ID MNXR124394 (PR #220) | rxnDirection curated (PR #227)

5. phosphoacetylglucosamine mutase
   N-acetyl-D-glucosamine 6-phosphate <=> N-acetyl-alpha-D-glucosamine 1-phosphate  (cytoplasm)
   Genes: PCM1

6. NADH:ferricytochrome-b5 oxidoreductase
   NADH + 2 Ferricytochrome b5 <=> H+ + NAD + 2 Ferrocytochrome b5  (cytoplasm)
   Genes: CBR1 or PGA3
   Note: added after new annotation (PR #142)

Subsystem: Amino sugar and nucleotide sugar metabolism